Alcanivorax-pacificus (paromita98/RECONSTRUCTION-OF-GENOME-SCALE-METABOLIC-MODEL): UDP-N-acetylmuramoyl-pentapeptide biosynthesis II (lysine-containing)
Organism: Isoalcanivorax pacificus
10 reactions and 5 genes.

- L-Glutamate <-> D-Glutamate in the cytosol. glutamate racemase (EC 5.1.1.3), no gene assigned. KEGG R00260; MetaNetX MNXR100288.
- ATP + D-Glutamate + UDP-N-acetylmuramoyl-L-alanine -> Phosphate + H+ + ADP + UDP-N-acetylmuramoyl-L-alanyl-D-glutamate in the cytosol. UDP-N-acetylmuramoyl-L-alanine:D-glutamate ligase(ADP-forming) (EC 6.3.2.9), encoded by NZ_CP004387_1_1021423_1022697. KEGG R02783; MetaNetX MNXR105038.
- ATP + L-Lysine + UDP-N-acetylmuramoyl-L-alanyl-D-glutamate -> Phosphate + H+ + ADP + UDP-N-acetylmuramoyl-L-alanyl-D-glutamyl-L-lysine in the cytosol. UDP-N-acetylmuramoyl-L-alanyl-D-glutamate:L-lysine gamma-ligase (ADP-forming) (EC 6.3.2.7), no gene assigned.
- ATP + Ala-Ala + UDP-N-acetylmuramoyl-L-alanyl-D-glutamyl-L-lysine -> Phosphate + H+ + ADP + UDP-N-acetylmuramoyl-L-alanyl-D-glutamyl-L-lysyl-D-alanyl-D-alanine in the cytosol. UDP-N-acetylmuramoyl-L-alanyl-D-glutamyl-L-lysine:alanyl-D-alanine ligase (ADP-forming) (EC 6.3.2.10), no gene assigned.
- Phosphoenolpyruvate + UDP-N-acetylglucosamine -> Phosphate + UDP-N-acetylglucosamine enolpyruvate in the cytosol. Phosphoenolpyruvate:UDP-N-acetyl-D-glucosamine 1-carboxyvinyl-transferase (EC 2.5.1.7), encoded by NZ_CP004387_1_974453_975712. KEGG R00660; MetaNetX MNXR105032.
- H+ + NADH + UDP-N-acetylglucosamine enolpyruvate -> NAD + UDP-MurNAc in the cytosol. UDP-N-acetylmuramate:NADP+ oxidoreductase (EC 1.3.1.98, 1.1.1.158), encoded by NZ_CP004387_1_2214777_2213773. MetaNetX MNXR108012.
- ATP + L-Alanine + UDP-MurNAc -> Phosphate + H+ + ADP + UDP-N-acetylmuramoyl-L-alanine in the cytosol. UDP-N-acetylmuramate:L-alanine ligase (ADP-forming) (EC 6.3.2.8), encoded by NZ_CP004387_1_1024982_1026373. MetaNetX MNXR105039.
- H+ + NADPH + UDP-N-acetylglucosamine enolpyruvate -> NADP + UDP-MurNAc in the cytosol. UDP-N-acetylmuramate:NADP+ oxidoreductase (EC 1.3.1.98, 1.1.1.158), encoded by NZ_CP004387_1_2214777_2213773. MetaNetX MNXR105041.
- ATP + 2 D-Alanine -> Phosphate + H+ + ADP + Ala-Ala in the cytosol. D-AlanineD-Alanine ligase (ADP-forming) (EC 6.3.2.4), encoded by NZ_CP004387_1_1026426_1027301. KEGG R01150; MetaNetX MNXR95678.
- ATP + Ala-Ala + UDP-N-acetylmuramoyl-L-alanyl-D-gamma-glutamyl-meso-2-6-diaminopimelate -> Phosphate + H+ + ADP + UDP-N-acetylmuramoyl-L-alanyl-D-glutamyl-6-carboxy-L-lysyl-D-alanyl- D-alanine in the cytosol. UDP-N-acetylmuramoyl-L-alanyl-D-glutamyl-meso-2,6-diaminoheptanedioate:D-alanyl-D-alanine ligase(ADP-forming) (EC 6.3.2.10), no gene assigned. KEGG R04617; MetaNetX MNXR109004.